One subsystem of m9-EX_pyr_e5.0-EX_ura_e6.67Context_Model (extrevaro/e-merlin), a genome-scale metabolic model of Escherichia coli str. K-12 substr. MG1655: 3 reactions.
The model file names no subsystems; reactions are grouped by the subsystem or pathway that their identifiers have in BiGG, VMH, KEGG or MetaCyc, so a group may be only a fragment of its pathway.

Boundary reactions, cytosol, leaves the system: 5'-deoxyribose; S-Adenosyl-4-methylthio-2-oxobutanoate; (2R,4S)-2-methyl-2,3,3,4-tetrahydroxytetrahydrofuran.

Subsystem: Intracellular demand